Fatty Acid Oxidation (Hexanoate) (SMP0378424, PW385321)

Organism: Escherichia coli UMN026
Category: Metabolite Pathway / Metabolic
Propagated by homology from SMP0001035

Description:
Fatty acid oxidation is also known as beta-oxidation. Fatty acids are an important energy source because they are anhydrous and can be reduced. Fatty acids are good sources of energy as they yield more energy than carbohydrates. The fatty acid oxidation pathway degrades fatty acids into acetyl-CoA under anaerobic and aerobic conditions. Enzymes of this pathway can process short and long chain fatty acids. The first step in the pathway is the conversion of acyl-CoA to enoyl-CoA. The pathway continues in a cycle, each turn removing two carbon atoms from the input acyl-CoA to produce acetyl-CoA. Each turn also produces NADH.